iEZ481_Citrat-MOPS (JuBiotech/Supplement_to_Heinzel_et_al._MaxEnt_2024): Histidine Metabolism
Organism: an organism or community that the file does not name
10 reactions and 10 genes.

1. prsA
   atp + r5p → amp + prpp  (cytoplasm)
   Genes: prs

2. hisG
   atp + prpp → ppi + prbatp  (cytoplasm)
   Genes: hisG

3. hisE
   h2o + prbatp → ppi + prbamp  (cytoplasm)
   Genes: hisI_1

4. hisI
   h2o + prbamp → prfp  (cytoplasm)
   Genes: hisI_2

5. hisA
   prfp → prlp  (cytoplasm)
   Genes: hisA

6. hisFH
   nh3 + prlp ⇌ aicar + eig3p  (cytoplasm)
   Genes: hisFH

7. hisB
   eig3p → h2o + imacp  (cytoplasm)
   Genes: hisB_1

8. hisC
   glu-L + imacp → akg + hisp  (cytoplasm)
   Genes: hisC

9. hisN
   h2o + hisp ⇌ 3 h + pi + histd  (cytoplasm)
   Genes: hisB_2

10. hisD
   h2o + 2 nad + histd → 2 h + 2 nadh + his-L  (cytoplasm)
   Genes: hisD

Genes: prs, hisG, hisI_2, hisI_1, hisA, hisFH, hisB_1, hisC, hisB_2, hisD